One subsystem of m9-EX_glc_e:7.44Context_Model (extrevaro/e-merlin), a genome-scale metabolic model of Pseudomonas putida KT2440: 3 reactions and 5 genes.
The model file names no subsystems; reactions are grouped by the subsystem or pathway that their identifiers have in BiGG, VMH, KEGG or MetaCyc, so a group may be only a fragment of its pathway.

reaction | equation | compartment | EC | gene rule | PMID
Dehydrogluconokinase | 2-Dehydro-D-gluconate + ATP C10H12N5O13P3 + 2 H+ -> 6-Phospho-2-dehydro-D-gluconate + ADP C10H12N5O10P2 | cytosol | 2.7.1.13 | PP_3378 | -
Phosphogluconate 2 dehydrogenase | 6-Phospho-2-dehydro-D-gluconate + NADPH <-> 6-Phospho-D-gluconate + 2 H+ + NADP+ | cytosol | 1.1.1.43 | PP_3376 | -
Gluconate 2 dehydrogenase  periplasm | D-Gluconate [periplasm] + Ubiquinone-8 [cytosol] <-> 2-Dehydro-D-gluconate [periplasm] + Ubiquinol-8 [cytosol] | several | - | PP_3382 and PP_3383 and PP_3384 | -

Genes: PP_3378, PP_3382, PP_3383, PP_3384, PP_3376

Subsystem: Glycolysis